One subsystem of KBase model GCF_000831645.3, a genome-scale metabolic model of Companilactobacillus heilongjiangensis: 14 reactions and 11 genes.
The model file names no subsystems; reactions are grouped by the subsystem or pathway that their identifiers have in BiGG, VMH, KEGG or MetaCyc, so a group may be only a fragment of its pathway.

reaction | equation | compartment | EC | gene rule | PMID
L-Arginine iminohydrolase | H2O + L-Arginine → NH3 + Citrulline | cytosol | 3.5.3.6 | JP39_RS07470 | -
N2-Acetyl-L-ornithine:2-oxoglutarate aminotransferase | 2-Oxoglutarate + N-Acetylornithine ⇌ L-Glutamate + 2-Acetamido-5-oxopentanoate | cytosol | 2.6.1.11 | JP39_RS00510 | -
ATP:L-glutamate 5-phosphotransferase | ATP + L-Glutamate ⇌ ADP + L-Glutamyl 5-phosphate | cytosol | 2.7.2.11 | JP39_RS09880 | -
L-glutamate-5-semialdehyde:NADP+ 5-oxidoreductase (phosphorylating) | NADPH + H+ + L-Glutamyl 5-phosphate → NADP + Phosphate + L-Glutamate5-semialdehyde | cytosol | 1.2.1.41 | JP39_RS09890 | -
L-glutamate 5-semialdehyde dehydratase (spontaneous) | L-Glutamate5-semialdehyde → H2O + H+ + 1-Pyrroline-5-carboxylate | cytosol | - | - | -
L-Proline:NADP+ 5-oxidoreductase | NADP + L-Proline ⇌ NADPH + 2 H+ + 1-Pyrroline-5-carboxylate | cytosol | 1.5.1.2 | JP39_RS12020 | -
L-Proline:NAD+ 5-oxidoreductase | NAD + L-Proline ⇌ NADH + 2 H+ + 1-Pyrroline-5-carboxylate | cytosol | 1.5.1.2 | JP39_RS12020 | -
Acetyl-CoA:L-glutamate N-acetyltransferase | Acetyl-CoA + L-Glutamate → CoA + H+ + N-Acetyl-L-glutamate | cytosol | 2.3.1.1 | JP39_RS00500 | -
N2-Acetyl-L-ornithine:L-glutamate N-acetyltransferase | L-Glutamate + N-Acetylornithine ⇌ Ornithine + N-Acetyl-L-glutamate | cytosol | 2.3.1.35 | JP39_RS00500 | -
L-ornithine carboxy-lyase (putrescine-forming) | Ornithine + H+ → CO2 + Putrescine | cytosol | 4.1.1.17 | JP39_RS00745 | -
N2-Acetyl-L-ornithine amidohydrolase | H2O + N-Acetylornithine ⇌ Acetate + Ornithine | cytosol | 3.5.1.14, 3.5.1.16 | JP39_RS06095 | -
Carbamoyl-phosphate:L-ornithine carbamoyltransferase | Ornithine + Carbamoylphosphate → Phosphate + H+ + Citrulline | cytosol | 2.1.3.3 | JP39_RS07465 | -
ATP:N-acetyl-L-glutamate 5-phosphotransferase | ATP + N-Acetyl-L-glutamate ⇌ ADP + n-acetylglutamyl-phosphate | cytosol | 2.7.2.8 | JP39_RS00505 | -
N-acetyl-L-glutamate-5-semialdehyde:NADP+ 5-oxidoreductase (phosphrylating) | NADPH + H+ + n-acetylglutamyl-phosphate → NADP + Phosphate + 2-Acetamido-5-oxopentanoate | cytosol | 1.2.1.38 | JP39_RS00495 | -

Subsystem: Arginine and proline metabolism